One subsystem of Model Exported from COBRA Toolbox (hongzhonglu/yeast_GEM_multi_omics_analysis), a genome-scale metabolic model of Saccharomyces cerevisiae S288C: 9 reactions and 14 genes.

reaction | equation | compartment | EC | gene rule | PMID
pyruvate decarboxylase (aldedyde-forming) | 2-oxobutanoate + H+ => CO2 + propanal | cytoplasm | - | PDC6 [YGR087C] or PDC1 [YLR044C] or PDC5 [YLR134W] | -
aldehyde dehydrogenase (1-propanol, NAD) | H+ + NADH + propanal => NAD + propanol | cytoplasm | - | ADH5 [YBR145W] or SFA1 [YDL168W] or ADH1 [YOL086C] | -
aldehyde dehydrogenase | H2O + NAD + propanal <=> H+ + NADH + propionate | cytoplasm | - | ALD2 [YMR170C] or ALD3 [YMR169C] or ALD4 [YOR374W] | -
aldehyde dehydrogenase (methionol, NAD) | H+ + NADH + methional => NAD + methionol | cytoplasm | - | ADH5 [YBR145W] or SFA1 [YDL168W] or ADH1 [YOL086C] | -
pyruvate decarboxylase (hydroxy-phenyl) | 3-(4-hydroxyphenyl)pyruvate + H+ => CO2 + (4-hydroxyphenyl)acetaldehyde | cytoplasm | - | PDC6 [YGR087C] or PDC1 [YLR044C] or PDC5 [YLR134W] | -
aldehyde dehydrogenase (tyrosol, NAD) | H+ + NADH + (4-hydroxyphenyl)acetaldehyde => NAD + tyrosol | cytoplasm | - | ADH5 [YBR145W] or SFA1 [YDL168W] or ADH1 [YOL086C] | -
short-chain-fatty-acid-CoA ligase (propionate) | ATP + CoA + propionate <=> AMP + diphosphate + propionyl-CoA | cytoplasm | - | FAA1 [YOR317W] or FAA2 [YER015W] or FAA3 [YIL009W] or FAA4 [YMR246W] | -
isobutyraldehyde dehydrogenase, c | H2O + isobutyraldehyde + NAD <=> 2 H+ + NADH + isobutyrate | cytoplasm | - | ALD4 [YOR374W] or ALD6 [YPL061W] | -
2-methylbutanal dehydrogenase, c | 2-methylbutanal + H2O + NAD <=> 2 H+ + NADH + 2-methylbutyrate | cytoplasm | - | ALD4 [YOR374W] or ALD6 [YPL061W] | -

Subsystem: Fatty acid ester pathway